Biosynthesis of secondary metabolites - Chromobacterium vaccinii (part 1 of 3)
KEGG pathway cvc01110
Organism: Chromobacterium vaccinii (Prokaryotes > Bacteria > Betaproteobacteria > Chromobacterium)
The steps and any description are KEGG's general ones. This genome's genes are matched to them by orthology.
Only part of this genome's gene assignments is listed here.
Class: Pathway map

## Heme biosynthesis, plants and bacteria, glutamate => heme (module M00121, complete in this genome)
Step 1: L-Glutamate <=> L-Glutamyl-tRNA(Glu). tRNA(Glu) + L-Glutamate + ATP <=> L-Glutamyl-tRNA(Glu) + Diphosphate + AMP (R05578, EC 6.1.1.17). Catalysed by glutamyl-tRNA synthetase: BKX93_23105.
Step 2: L-Glutamyl-tRNA(Glu) <=> (S)-4-Amino-5-oxopentanoate. L-Glutamyl-tRNA(Glu) + NADPH + H+ <=> (S)-4-Amino-5-oxopentanoate + tRNA(Glu) + NADP+ (R04109, EC 1.2.1.70). Catalysed by glutamyl-tRNA reductase: BKX93_15040.
Step 3: (S)-4-Amino-5-oxopentanoate <=> 5-Aminolevulinate. 5-Aminolevulinate <=> (S)-4-Amino-5-oxopentanoate (R02272, EC 5.4.3.8). Catalysed by glutamate-1-semialdehyde 2,1-aminomutase: BKX93_15095.
Step 4: 5-Aminolevulinate <=> Porphobilinogen. 2 5-Aminolevulinate <=> Porphobilinogen + 2 H2O (R00036, EC 4.2.1.24). Catalysed by porphobilinogen synthase: BKX93_21470.
Step 5: Porphobilinogen <=> Hydroxymethylbilane. 4 Porphobilinogen + H2O <=> Hydroxymethylbilane + 4 Ammonia (R00084, EC 2.5.1.61). Catalysed by hydroxymethylbilane synthase: BKX93_15165.
Step 6: Hydroxymethylbilane <=> Uroporphyrinogen III. Hydroxymethylbilane <=> Uroporphyrinogen III + H2O (R03165, EC 4.2.1.75). Catalysed by uroporphyrinogen-III synthase: BKX93_15170.
Step 7: Uroporphyrinogen III <=> Coproporphyrinogen III. Uroporphyrinogen III <=> Coproporphyrinogen III + 4 CO2 (R03197, EC 4.1.1.37). Catalysed by uroporphyrinogen decarboxylase: BKX93_18705.
Step 8: Coproporphyrinogen III <=> Protoporphyrinogen IX. Coproporphyrinogen III + Oxygen <=> Protoporphyrinogen IX + 2 CO2 + 2 H2O (R03220, EC 1.3.3.3). Catalysed by coproporphyrinogen III oxidase: BKX93_11595. Alternatively: Coproporphyrinogen III + 2 S-Adenosyl-L-methionine <=> Protoporphyrinogen IX + 2 CO2 + 2 L-Methionine + 2 5'-Deoxyadenosine (R06895, EC 1.3.98.3). Catalysed by oxygen-independent coproporphyrinogen III oxidase: BKX93_09140.
Step 9: Protoporphyrinogen IX => Protoporphyrin. Protoporphyrinogen IX + 3 Oxygen <=> Protoporphyrin + 3 Hydrogen peroxide (R03222, EC 1.3.3.4). Catalysed by protoporphyrinogen/coproporphyrinogen III oxidase: BKX93_21495. Alternatively: Protoporphyrinogen IX + 3 Acceptor <=> Protoporphyrin + 3 Reduced acceptor (R12605, EC 1.3.99.-). Catalysed by protoporphyrinogen IX oxidase: BKX93_14655.
Step 10: Protoporphyrin <=> Heme. Protoporphyrin + Fe2+ <=> Heme + 2 H+ (R00310, EC 4.98.1.1). Catalysed by protoporphyrin/coproporphyrin ferrochelatase: BKX93_03110.

## Valine/isoleucine biosynthesis, pyruvate => valine / 2-oxobutanoate => isoleucine (module M00019, complete in this genome)
Step 1: Pyruvate <=> (S)-2-Acetolactate. (S)-2-Acetolactate + CO2 <=> 2 Pyruvate (R00226, EC 2.2.1.6). Catalysed by acetolactate synthase I/II/III large subunit: BKX93_10195, BKX93_12410; acetolactate synthase I/III small subunit: BKX93_12405.
Step 2: (S)-2-Acetolactate <=> 3-Hydroxy-3-methyl-2-oxobutanoic acid (R05071, EC 1.1.1.86). Catalysed by ketol-acid reductoisomerase: BKX93_12400.
Step 3: 3-Hydroxy-3-methyl-2-oxobutanoic acid <=> (R)-2,3-Dihydroxy-3-methylbutanoate. (R)-2,3-Dihydroxy-3-methylbutanoate + NADP+ <=> 3-Hydroxy-3-methyl-2-oxobutanoic acid + NADPH + H+ (R04440, EC 1.1.1.86). Catalysed by ketol-acid reductoisomerase: BKX93_12400.
  Alternative to steps 2-3: (S)-2-Acetolactate => (R)-2,3-Dihydroxy-3-methylbutanoate. (R)-2,3-Dihydroxy-3-methylbutanoate + NADP+ <=> (S)-2-Acetolactate + NADPH + H+ (R04439, EC 1.1.1.86). Catalysed by ketol-acid reductoisomerase: BKX93_12400.
Step 4: (R)-2,3-Dihydroxy-3-methylbutanoate <=> 3-Methyl-2-oxobutanoic acid. (R)-2,3-Dihydroxy-3-methylbutanoate <=> 3-Methyl-2-oxobutanoic acid + H2O (R04441, EC 4.2.1.9). Catalysed by dihydroxy-acid dehydratase: BKX93_19300.
Step 5: 3-Methyl-2-oxobutanoic acid <=> L-Valine. L-Valine + 2-Oxoglutarate <=> 3-Methyl-2-oxobutanoic acid + L-Glutamate (R01214, EC 2.6.1.42). Catalysed by branched-chain amino acid aminotransferase: BKX93_00710.
Step 6: New starting compound: 2-Oxobutanoate <=> (S)-2-Aceto-2-hydroxybutanoate. Pyruvate + 2-Oxobutanoate <=> (S)-2-Aceto-2-hydroxybutanoate + CO2 (R08648, EC 2.2.1.6). Catalysed by acetolactate synthase I/II/III large subunit: BKX93_10195, BKX93_12410; acetolactate synthase I/III small subunit: BKX93_12405.
Step 7: (S)-2-Aceto-2-hydroxybutanoate <=> (R)-3-Hydroxy-3-methyl-2-oxopentanoate (R05069, EC 1.1.1.86). Catalysed by ketol-acid reductoisomerase: BKX93_12400.
Step 8: (R)-3-Hydroxy-3-methyl-2-oxopentanoate <=> (R)-2,3-Dihydroxy-3-methylpentanoate. (R)-2,3-Dihydroxy-3-methylpentanoate + NADP+ <=> (R)-3-Hydroxy-3-methyl-2-oxopentanoate + NADPH + H+ (R05068, EC 1.1.1.86). Catalysed by ketol-acid reductoisomerase: BKX93_12400.
Step 9: (R)-2,3-Dihydroxy-3-methylpentanoate <=> (S)-3-Methyl-2-oxopentanoic acid. (R)-2,3-Dihydroxy-3-methylpentanoate <=> (S)-3-Methyl-2-oxopentanoic acid + H2O (R05070, EC 4.2.1.9). Catalysed by dihydroxy-acid dehydratase: BKX93_19300.
Step 10: (S)-3-Methyl-2-oxopentanoic acid <=> L-Isoleucine. L-Isoleucine + 2-Oxoglutarate <=> (S)-3-Methyl-2-oxopentanoic acid + L-Glutamate (R02199, EC 2.6.1.42). Catalysed by branched-chain amino acid aminotransferase: BKX93_00710.

## Histidine biosynthesis, PRPP => histidine (module M00026, complete in this genome)
Step 1: 5-Phospho-alpha-D-ribose 1-diphosphate <=> 1-(5-Phospho-D-ribosyl)-ATP. 1-(5-Phospho-D-ribosyl)-ATP + Diphosphate <=> ATP + 5-Phospho-alpha-D-ribose 1-diphosphate (R01071, EC 2.4.2.17). Catalysed by ATP phosphoribosyltransferase: BKX93_12300.
Step 2: 1-(5-Phospho-D-ribosyl)-ATP <=> Phosphoribosyl-AMP. 1-(5-Phospho-D-ribosyl)-ATP + H2O <=> Phosphoribosyl-AMP + Diphosphate (R04035, EC 3.6.1.31). Catalysed by phosphoribosyl-ATP pyrophosphohydrolase: BKX93_12255.
Step 3: Phosphoribosyl-AMP <=> 5-(5-Phospho-D-ribosylaminoformimino)-1-(5-phosphoribosyl)-imidazole-4-carboxamide. Phosphoribosyl-AMP + H2O <=> 5-(5-Phospho-D-ribosylaminoformimino)-1-(5-phosphoribosyl)-imidazole-4-carboxamide (R04037, EC 3.5.4.19). Catalysed by phosphoribosyl-AMP cyclohydrolase: hisI (BKX93_12260).
Step 4: 5-(5-Phospho-D-ribosylaminoformimino)-1-(5-phosphoribosyl)-imidazole-4-carboxamide <=> N-(5'-Phospho-D-1'-ribulosylformimino)-5-amino-1-(5''-phospho-D-ribosyl)-4-imidazolecarboxamide (R04640, EC 5.3.1.16). Catalysed by phosphoribosylformimino-5-aminoimidazole carboxamide ribotide isomerase: BKX93_12270.
Step 5: N-(5'-Phospho-D-1'-ribulosylformimino)-5-amino-1-(5''-phospho-D-ribosyl)-4-imidazolecarboxamide <=> D-erythro-1-(Imidazol-4-yl)glycerol 3-phosphate. N-(5'-Phospho-D-1'-ribulosylformimino)-5-amino-1-(5''-phospho-D-ribosyl)-4-imidazolecarboxamide + L-Glutamine <=> D-erythro-1-(Imidazol-4-yl)glycerol 3-phosphate + 1-(5'-Phosphoribosyl)-5-amino-4-imidazolecarboxamide + L-Glutamate (R04558, EC 4.3.2.10). Catalysed by imidazole glycerol-phosphate synthase subunit HisF: BKX93_12265; imidazole glycerol-phosphate synthase subunit HisH: BKX93_12275.
Step 6: D-erythro-1-(Imidazol-4-yl)glycerol 3-phosphate <=> 3-(Imidazol-4-yl)-2-oxopropyl phosphate. D-erythro-1-(Imidazol-4-yl)glycerol 3-phosphate <=> 3-(Imidazol-4-yl)-2-oxopropyl phosphate + H2O (R03457, EC 4.2.1.19). Catalysed by imidazoleglycerol-phosphate dehydratase: BKX93_12280.
Step 7: 3-(Imidazol-4-yl)-2-oxopropyl phosphate <=> L-Histidinol phosphate. L-Histidinol phosphate + 2-Oxoglutarate <=> 3-(Imidazol-4-yl)-2-oxopropyl phosphate + L-Glutamate (R03243, EC 2.6.1.9). Catalysed by histidinol-phosphate aminotransferase: BKX93_12285, BKX93_15235.
Step 8: L-Histidinol phosphate <=> L-Histidinol. L-Histidinol phosphate + H2O <=> L-Histidinol + Orthophosphate (R03013, EC 3.1.3.15). Catalysed by histidinol-phosphatase: BKX93_08930.
Step 9: L-Histidinol <=> L-Histidinal. L-Histidinol + NAD+ <=> L-Histidinal + NADH + H+ (R03012, EC 1.1.1.23). Catalysed by histidinol dehydrogenase: BKX93_12295.
Step 10: L-Histidinal <=> L-Histidine. L-Histidinal + H2O + NAD+ <=> L-Histidine + NADH + H+ (R01163, EC 1.1.1.23). Catalysed by histidinol dehydrogenase: BKX93_12295.

## Ubiquinone biosynthesis, prokaryotes, chorismate (+ polyprenyl-PP) => ubiquinol (module M00117, complete in this genome)
Step 1: Chorismate <=> 4-Hydroxybenzoate. 4-Hydroxybenzoate + Pyruvate <=> Chorismate (R01302, EC 4.1.3.40). Catalysed by chorismate lyase: BKX93_08900.
Step 2: 4-Hydroxybenzoate + all-trans-Polyprenyl diphosphate <=> 4-Hydroxy-3-polyprenylbenzoate. all-trans-Polyprenyl diphosphate + 4-Hydroxybenzoate <=> 4-Hydroxy-3-polyprenylbenzoate + Diphosphate (R05000, EC 2.5.1.39). Catalysed by 4-hydroxybenzoate polyprenyltransferase: BKX93_08905.
Step 3: 4-Hydroxy-3-polyprenylbenzoate <=> 2-Polyprenylphenol. 2-Polyprenylphenol + CO2 <=> 4-Hydroxy-3-polyprenylbenzoate (R04985, EC 4.1.1.98). Catalysed by 4-hydroxy-3-polyprenylbenzoate decarboxylase: BKX93_16940; flavin prenyltransferase: BKX93_07415.
Step 4: 2-Polyprenylphenol <=> 2-Polyprenyl-6-hydroxyphenol. 2-Polyprenylphenol + NADPH + H+ + Oxygen <=> 2-Polyprenyl-6-hydroxyphenol + NADP+ + H2O (R08768, EC 1.14.13.240). Catalysed by 2-polyprenylphenol 6-hydroxylase: BKX93_06350.
Step 5: 2-Polyprenyl-6-hydroxyphenol <=> 2-Polyprenyl-6-methoxyphenol. 2-Polyprenyl-6-hydroxyphenol + S-Adenosyl-L-methionine <=> 2-Polyprenyl-6-methoxyphenol + S-Adenosyl-L-homocysteine (R08769, EC 2.1.1.222). Catalysed by 2-polyprenyl-6-hydroxyphenyl methylase / 3-demethylubiquinone-9 3-methyltransferase: BKX93_18250.
Step 6: 2-Polyprenyl-6-methoxyphenol <=> 2-Methoxy-6-all-trans-polyprenyl-1,4-benzoquinol. Reaction R12658.
Step 7: 2-Methoxy-6-all-trans-polyprenyl-1,4-benzoquinol <=> 5-Methoxy-2-methyl-3-(all-trans-polyprenyl)benzene-1,4-diol. S-Adenosyl-L-methionine + 2-Methoxy-6-all-trans-polyprenyl-1,4-benzoquinol <=> S-Adenosyl-L-homocysteine + 5-Methoxy-2-methyl-3-(all-trans-polyprenyl)benzene-1,4-diol (R09737, EC 2.1.1.201). Catalysed by demethylmenaquinone methyltransferase / 2-methoxy-6-polyprenyl-1,4-benzoquinol methylase: BKX93_17995.
Step 8: 5-Methoxy-2-methyl-3-(all-trans-polyprenyl)benzene-1,4-diol <=> 3-Demethylubiquinol. 5-Methoxy-2-methyl-3-(all-trans-polyprenyl)benzene-1,4-diol + Reduced acceptor + Oxygen <=> 3-Demethylubiquinol + Acceptor + H2O (R12067, EC 1.14.99.60). Catalysed by 3-demethoxyubiquinol 3-hydroxylase: ubiF (BKX93_18750); 3-demethoxyubiquinol 3-hydroxylase: BKX93_07590.
Step 9: 3-Demethylubiquinol <=> Ubiquinol. S-Adenosyl-L-methionine + 3-Demethylubiquinol <=> S-Adenosyl-L-homocysteine + Ubiquinol (R12657, EC 2.1.1.64). Catalysed by 2-polyprenyl-6-hydroxyphenyl methylase / 3-demethylubiquinone-9 3-methyltransferase: BKX93_18250.

## Siroheme biosynthesis, glutamyl-tRNA => siroheme (module M00846, complete in this genome)
Step 1: L-Glutamyl-tRNA(Glu) <=> (S)-4-Amino-5-oxopentanoate. Reaction R04109 (BKX93_15040), as in step 2 of module M00121.
Step 2: (S)-4-Amino-5-oxopentanoate <=> 5-Aminolevulinate. Reaction R02272 (BKX93_15095), as in step 3 of module M00121.
Step 3: 5-Aminolevulinate <=> Porphobilinogen. Reaction R00036 (BKX93_21470), as in step 4 of module M00121.
Step 4: Porphobilinogen <=> Hydroxymethylbilane. Reaction R00084 (BKX93_15165), as in step 5 of module M00121.
Step 5: Hydroxymethylbilane <=> Uroporphyrinogen III. Reaction R03165 (BKX93_15170), as in step 6 of module M00121.
Step 6: Uroporphyrinogen III <=> Precorrin 2. 2 S-Adenosyl-L-methionine + Uroporphyrinogen III <=> 2 S-Adenosyl-L-homocysteine + Precorrin 2 (R03194, EC 2.1.1.107). Catalysed by uroporphyrin-III C-methyltransferase / precorrin-2 dehydrogenase / sirohydrochlorin ferrochelatase: BKX93_10910; uroporphyrin-III C-methyltransferase: BKX93_21005; uroporphyrin-III C-methyltransferase: BKX93_15175.
Step 7: Precorrin 2 <=> Sirohydrochlorin. Precorrin 2 + NAD+ <=> Sirohydrochlorin + NADH + H+ (R03947, EC 1.3.1.76). Catalysed by uroporphyrin-III C-methyltransferase / precorrin-2 dehydrogenase / sirohydrochlorin ferrochelatase: BKX93_10910.
Step 8: Sirohydrochlorin <=> Siroheme. Siroheme + 2 H+ <=> Fe2+ + Sirohydrochlorin (R02864, EC 4.99.1.4). Catalysed by uroporphyrin-III C-methyltransferase / precorrin-2 dehydrogenase / sirohydrochlorin ferrochelatase: BKX93_10910.

## Shikimate pathway, phosphoenolpyruvate + erythrose-4P => chorismate (module M00022, complete in this genome)
Step 1: Phosphoenolpyruvate + D-Erythrose 4-phosphate <=> 2-Dehydro-3-deoxy-D-arabino-heptonate 7-phosphate. Phosphoenolpyruvate + D-Erythrose 4-phosphate + H2O <=> 2-Dehydro-3-deoxy-D-arabino-heptonate 7-phosphate + Orthophosphate (R01826, EC 2.5.1.54). Catalysed by 3-deoxy-7-phosphoheptulonate synthase: BKX93_14555, BKX93_20555; 3-deoxy-7-phosphoheptulonate synthase: BKX93_02350.
Step 2: 2-Dehydro-3-deoxy-D-arabino-heptonate 7-phosphate <=> 3-Dehydroquinate. 2-Dehydro-3-deoxy-D-arabino-heptonate 7-phosphate <=> 3-Dehydroquinate + Orthophosphate (R03083, EC 4.2.3.4). Catalysed by 3-dehydroquinate synthase: aroB (BKX93_04580), BKX93_10840.
Step 3: 3-Dehydroquinate <=> 3-Dehydroshikimate. 3-Dehydroquinate <=> 3-Dehydroshikimate + H2O (R03084, EC 4.2.1.10). Catalysed by 3-dehydroquinate dehydratase II: BKX93_17980.
Step 4: 3-Dehydroshikimate <=> Shikimate. Shikimate + NADP+ <=> 3-Dehydroshikimate + NADPH + H+ (R02413, EC 1.1.1.25). Catalysed by shikimate dehydrogenase: BKX93_08805.
Step 5: Shikimate <=> Shikimate 3-phosphate. ATP + Shikimate <=> ADP + Shikimate 3-phosphate (R02412, EC 2.7.1.71). Catalysed by shikimate kinase: BKX93_10835.
Step 6: Shikimate 3-phosphate <=> 5-O-(1-Carboxyvinyl)-3-phosphoshikimate. Phosphoenolpyruvate + Shikimate 3-phosphate <=> Orthophosphate + 5-O-(1-Carboxyvinyl)-3-phosphoshikimate (R03460, EC 2.5.1.19). Catalysed by 3-phosphoshikimate 1-carboxyvinyltransferase: BKX93_05945.
Step 7: 5-O-(1-Carboxyvinyl)-3-phosphoshikimate <=> Chorismate. 5-O-(1-Carboxyvinyl)-3-phosphoshikimate <=> Chorismate + Orthophosphate (R01714, EC 4.2.3.5). Catalysed by chorismate synthase: BKX93_19025.

## Tryptophan biosynthesis, chorismate => tryptophan (module M00023, complete in this genome)
Step 1: Chorismate <=> Anthranilate. Chorismate + Ammonia <=> Anthranilate + Pyruvate + H2O (R00985, EC 4.1.3.27). Catalysed by anthranilate synthase component I: BKX93_00855; anthranilate synthase component II: BKX93_00840; anthranilate synthase: BKX93_12500. Alternatively: Chorismate + L-Glutamine <=> Anthranilate + Pyruvate + L-Glutamate (R00986, EC 4.1.3.27). Catalysed by anthranilate synthase component I: BKX93_00855; anthranilate synthase component II: BKX93_00840; anthranilate synthase: BKX93_12500.
Step 2: Anthranilate <=> N-(5-Phospho-D-ribosyl)anthranilate. N-(5-Phospho-D-ribosyl)anthranilate + Diphosphate <=> Anthranilate + 5-Phospho-alpha-D-ribose 1-diphosphate (R01073, EC 2.4.2.18). Catalysed by anthranilate phosphoribosyltransferase: BKX93_00830.
Step 3: N-(5-Phospho-D-ribosyl)anthranilate <=> 1-(2-Carboxyphenylamino)-1-deoxy-D-ribulose 5-phosphate (R03509, EC 5.3.1.24). Catalysed by phosphoribosylanthranilate isomerase: BKX93_04335.
Step 4: 1-(2-Carboxyphenylamino)-1-deoxy-D-ribulose 5-phosphate <=> Indoleglycerol phosphate. 1-(2-Carboxyphenylamino)-1-deoxy-D-ribulose 5-phosphate <=> Indoleglycerol phosphate + CO2 + H2O (R03508, EC 4.1.1.48). Catalysed by indole-3-glycerol phosphate synthase: trpC (BKX93_04100).
Step 5: Indoleglycerol phosphate <=> L-Tryptophan. L-Serine + Indoleglycerol phosphate <=> L-Tryptophan + D-Glyceraldehyde 3-phosphate + H2O (R02722, EC 4.2.1.20). Catalysed by tryptophan synthase alpha chain: BKX93_04325; tryptophan synthase beta chain: BKX93_04330.

## Glyoxylate cycle (module M00012, complete in this genome)
Step 1: Acetyl-CoA + Oxaloacetate <=> Citrate. Citrate + CoA <=> Acetyl-CoA + H2O + Oxaloacetate (R00351, EC 2.3.3.1, 2.3.3.5). Catalysed by citrate synthase: BKX93_18415; 2-methylcitrate synthase: BKX93_00520.
Step 2: Citrate <=> cis-Aconitate. Citrate <=> cis-Aconitate + H2O (R01325, EC 4.2.1.3). Catalysed by aconitate hydratase 2 / 2-methylisocitrate dehydratase: BKX93_02660; aconitate hydratase A / 2-methylisocitrate dehydratase: BKX93_18700.
Step 3: cis-Aconitate <=> Isocitrate. Isocitrate <=> cis-Aconitate + H2O (R01900, EC 4.2.1.3). Catalysed by aconitate hydratase 2 / 2-methylisocitrate dehydratase: BKX93_02660; aconitate hydratase A / 2-methylisocitrate dehydratase: BKX93_18700.
Step 4: Isocitrate <=> Glyoxylate. Isocitrate <=> Succinate + Glyoxylate (R00479, EC 4.1.3.1). Catalysed by isocitrate/methylisocitrate lyase: BKX93_21440.
Step 5: Acetyl-CoA + Glyoxylate <=> (S)-Malate. (S)-Malate + CoA <=> Acetyl-CoA + H2O + Glyoxylate (R00472, EC 2.3.3.9). Catalysed by malate synthase: BKX93_07255.
Step 6: (S)-Malate <=> Oxaloacetate. (S)-Malate + NAD+ <=> Oxaloacetate + NADH + H+ (R00342, EC 1.1.1.37). Catalysed by malate dehydrogenase: BKX93_18380.

## Threonine biosynthesis, aspartate => homoserine => threonine (module M00018, complete in this genome)
Step 1: L-Aspartate <=> 4-Phospho-L-aspartate. ATP + L-Aspartate <=> ADP + 4-Phospho-L-aspartate (R00480, EC 2.7.2.4). Catalysed by aspartate kinase: BKX93_18150.
Step 2: 4-Phospho-L-aspartate <=> L-Aspartate 4-semialdehyde. L-Aspartate 4-semialdehyde + Orthophosphate + NADP+ <=> 4-Phospho-L-aspartate + NADPH + H+ (R02291, EC 1.2.1.11). Catalysed by aspartate-semialdehyde dehydrogenase: BKX93_04355, BKX93_04360.
Step 3: L-Aspartate 4-semialdehyde <=> L-Homoserine. L-Homoserine + NAD+ <=> L-Aspartate 4-semialdehyde + NADH + H+ (R01773, EC 1.1.1.3). Catalysed by homoserine dehydrogenase: BKX93_18030. Alternatively: L-Homoserine + NADP+ <=> L-Aspartate 4-semialdehyde + NADPH + H+ (R01775, EC 1.1.1.3). Catalysed by homoserine dehydrogenase: BKX93_18030.
Step 4: L-Homoserine <=> O-Phospho-L-homoserine. ATP + L-Homoserine <=> ADP + O-Phospho-L-homoserine (R01771, EC 2.7.1.39). Catalysed by homoserine kinase type II: BKX93_11500.
Step 5: O-Phospho-L-homoserine <=> L-Threonine. O-Phospho-L-homoserine + H2O <=> L-Threonine + Orthophosphate (R01466, EC 4.2.3.1). Catalysed by threonine synthase: BKX93_18040.

## Leucine biosynthesis, 2-oxoisovalerate => 2-oxoisocaproate (module M00432, complete in this genome)
Step 1: 3-Methyl-2-oxobutanoic acid + Acetyl-CoA <=> alpha-Isopropylmalate. alpha-Isopropylmalate + CoA <=> Acetyl-CoA + 3-Methyl-2-oxobutanoic acid + H2O (R01213, EC 2.3.3.13). Catalysed by 2-isopropylmalate synthase: BKX93_12370.
Step 2: alpha-Isopropylmalate <=> (2R,3S)-3-Isopropylmalate. alpha-Isopropylmalate <=> 2-Isopropylmaleate + H2O (R03968, EC 4.2.1.33). Catalysed by 3-isopropylmalate/(R)-2-methylmalate dehydratase large subunit: BKX93_00810, BKX93_04405; 3-isopropylmalate/(R)-2-methylmalate dehydratase small subunit: BKX93_00805, BKX93_04395. Then: (2R,3S)-3-Isopropylmalate <=> 2-Isopropylmaleate + H2O (R04001, EC 4.2.1.33). Catalysed by 3-isopropylmalate/(R)-2-methylmalate dehydratase large subunit: BKX93_00810, BKX93_04405; 3-isopropylmalate/(R)-2-methylmalate dehydratase small subunit: BKX93_00805, BKX93_04395.
Step 3: (2R,3S)-3-Isopropylmalate => 4-Methyl-2-oxopentanoate. (2R,3S)-3-Isopropylmalate + NAD+ <=> (2S)-2-Isopropyl-3-oxosuccinate + NADH + H+ (R04426, EC 1.1.1.85). Catalysed by 3-isopropylmalate dehydrogenase: BKX93_04375. Then: 4-Methyl-2-oxopentanoate + CO2 <=> (2S)-2-Isopropyl-3-oxosuccinate (R01652). Non-enzymatic.

## dTDP-L-Rha biosynthesis, Glc-1P => dTDP-L-Rha (module M00793, complete in this genome)
Step 1: D-Glucose 1-phosphate <=> dTDP-glucose. dTTP + D-Glucose 1-phosphate <=> Diphosphate + dTDP-glucose (R02328, EC 2.7.7.24). Catalysed by glucose-1-phosphate thymidylyltransferase: BKX93_10750.
Step 2: dTDP-glucose <=> dTDP-4-oxo-6-deoxy-D-glucose. dTDP-glucose <=> dTDP-4-oxo-6-deoxy-D-glucose + H2O (R06513, EC 4.2.1.46). Catalysed by dTDP-glucose 4,6-dehydratase: BKX93_10740.
Step 3: dTDP-4-oxo-6-deoxy-D-glucose <=> dTDP-4-dehydro-beta-L-rhamnose (R06514, EC 5.1.3.13). Catalysed by dTDP-4-dehydrorhamnose 3,5-epimerase: BKX93_10755.
Step 4: dTDP-4-dehydro-beta-L-rhamnose <=> dTDP-L-rhamnose. dTDP-L-rhamnose + NADP+ <=> dTDP-4-dehydro-beta-L-rhamnose + NADPH + H+ (R02777, EC 1.1.1.133). Catalysed by dTDP-4-dehydrorhamnose reductase: BKX93_10745.

## Violacein biosynthesis, tryptophan => violacein (module M00808, complete in this genome)
Step 1: L-Tryptophan <=> IPA imine. L-Tryptophan + Oxygen <=> IPA imine + Hydrogen peroxide (R11119, EC 1.4.3.-). Catalysed by tryptophan oxidase VioA: BKX93_07115.
Step 2: IPA imine <=> Protodeoxyviolaceinic acid. 2 IPA imine <=> Protodeoxyviolaceinic acid (R11131). Catalysed by violacein biosynthesis protein VioB: BKX93_07110; violacein biosynthesis protein VioE: BKX93_07095.
Step 3: Protodeoxyviolaceinic acid <=> Protoviolaceinic acid. Protodeoxyviolaceinic acid + NADPH + Oxygen + H+ <=> Protoviolaceinic acid + NADP+ + H2O (R11134, EC 1.14.13.217). Catalysed by protodeoxyviolaceinate monooxygenase: BKX93_07100.
Step 4: Protoviolaceinic acid <=> Violaceinic acid. Protoviolaceinic acid + Oxygen + NADPH + H+ <=> Violaceinic acid + NADP+ + H2O (R11135, EC 1.14.13.224). Catalysed by violacein synthase: BKX93_07105.
Step 5: Violaceinic acid => Violacein. Violaceinic acid + Oxygen <=> Violacein + CO2 + H2O (R11136). Non-enzymatic.

## Phenylalanine biosynthesis, chorismate => phenylpyruvate => phenylalanine (module M00024, complete in this genome)
Step 1: Chorismate <=> Prephenate (R01715, EC 5.4.99.5). Catalysed by chorismate mutase / prephenate dehydratase: BKX93_02335.
Step 2: Prephenate <=> Phenylpyruvate. Prephenate <=> Phenylpyruvate + H2O + CO2 (R01373, EC 4.2.1.51, 4.2.1.91). Catalysed by cyclohexadienyl dehydratase: BKX93_14295; chorismate mutase / prephenate dehydratase: BKX93_02335.
Step 3: Phenylpyruvate <=> L-Phenylalanine. L-Phenylalanine + 2-Oxoglutarate <=> Phenylpyruvate + L-Glutamate (R00694, EC 2.6.1.57, 2.6.1.9). Catalysed by histidinol-phosphate aminotransferase: BKX93_12285, BKX93_15235; aromatic-amino-acid transaminase: BKX93_02470, BKX93_13780.

## Cysteine biosynthesis, serine => cysteine (module M00021, complete in this genome)
Step 1: L-Serine <=> O-Acetyl-L-serine. L-Serine + Acetyl-CoA <=> O-Acetyl-L-serine + CoA (R00586, EC 2.3.1.30). Catalysed by serine O-acetyltransferase: BKX93_15210.
Step 2: O-Acetyl-L-serine + Hydrogen sulfide <=> L-Cysteine. O-Acetyl-L-serine + Hydrogen sulfide <=> L-Cysteine + Acetate (R00897, EC 2.5.1.47). Catalysed by cysteine synthase: BKX93_08675, BKX93_08850.

## Riboflavin biosynthesis, plants and bacteria, GTP => riboflavin/FMN/FAD (module M00125, partly present)
Step 1: GTP <=> 2,5-Diamino-6-(5-phospho-D-ribosylamino)pyrimidin-4(3H)-one. GTP + 4 H2O <=> Formate + 2,5-Diamino-6-(5-phospho-D-ribosylamino)pyrimidin-4(3H)-one + 2 Orthophosphate (R00425, EC 3.5.4.25). Catalysed by GTP cyclohydrolase II: BKX93_00255; 3,4-dihydroxy 2-butanone 4-phosphate synthase / GTP cyclohydrolase II: BKX93_02510.
Step 2: 2,5-Diamino-6-(5-phospho-D-ribosylamino)pyrimidin-4(3H)-one <=> 5-Amino-6-(5'-phosphoribosylamino)uracil. 2,5-Diamino-6-(5-phospho-D-ribosylamino)pyrimidin-4(3H)-one + H2O <=> 5-Amino-6-(5'-phosphoribosylamino)uracil + Ammonia (R03459, EC 3.5.4.26). Catalysed by diaminohydroxyphosphoribosylaminopyrimidine deaminase / 5-amino-6-(5-phosphoribosylamino)uracil reductase: BKX93_19365.
Step 3: 5-Amino-6-(5'-phosphoribosylamino)uracil <=> 5-Amino-6-(5'-phospho-D-ribitylamino)uracil. 5-Amino-6-(5'-phospho-D-ribitylamino)uracil + NADP+ <=> 5-Amino-6-(5'-phosphoribosylamino)uracil + NADPH + H+ (R03458, EC 1.1.1.193). Catalysed by diaminohydroxyphosphoribosylaminopyrimidine deaminase / 5-amino-6-(5-phosphoribosylamino)uracil reductase: BKX93_19365.
Step 4: 5-Amino-6-(5'-phospho-D-ribitylamino)uracil <=> 5-Amino-6-(1-D-ribitylamino)uracil. Reaction R07280.
Step 5: New starting compound: D-Ribulose 5-phosphate <=> L-3,4-Dihydroxybutan-2-one 4-phosphate. D-Ribulose 5-phosphate <=> L-3,4-Dihydroxybutan-2-one 4-phosphate + Formate (R07281, EC 4.1.99.12). Catalysed by 3,4-dihydroxy 2-butanone 4-phosphate synthase: BKX93_16360; 3,4-dihydroxy 2-butanone 4-phosphate synthase / GTP cyclohydrolase II: BKX93_02510.
Step 6: 5-Amino-6-(1-D-ribitylamino)uracil + L-3,4-Dihydroxybutan-2-one 4-phosphate <=> 6,7-Dimethyl-8-(D-ribityl)lumazine. 5-Amino-6-(1-D-ribitylamino)uracil + L-3,4-Dihydroxybutan-2-one 4-phosphate <=> 6,7-Dimethyl-8-(D-ribityl)lumazine + 2 H2O + Orthophosphate (R04457, EC 2.5.1.78). Catalysed by 6,7-dimethyl-8-ribityllumazine synthase: BKX93_02515.
Step 7: 6,7-Dimethyl-8-(D-ribityl)lumazine <=> Riboflavin. 2 6,7-Dimethyl-8-(D-ribityl)lumazine <=> Riboflavin + 5-Amino-6-(1-D-ribitylamino)uracil (R00066, EC 2.5.1.9). Catalysed by riboflavin synthase: BKX93_02500, BKX93_16355.
Step 8: Riboflavin <=> FMN. ATP + Riboflavin <=> ADP + FMN (R00549, EC 2.7.1.26). Catalysed by riboflavin kinase / FMN adenylyltransferase: BKX93_08725.
Step 9: FMN <=> FAD. ATP + FMN <=> Diphosphate + FAD (R00161, EC 2.7.7.2). Catalysed by riboflavin kinase / FMN adenylyltransferase: BKX93_08725.

## C5 isoprenoid biosynthesis, non-mevalonate pathway (module M00096, partly present)
Step 1: D-Glyceraldehyde 3-phosphate + Pyruvate <=> 1-Deoxy-D-xylulose 5-phosphate. Pyruvate + D-Glyceraldehyde 3-phosphate <=> 1-Deoxy-D-xylulose 5-phosphate + CO2 (R05636, EC 2.2.1.7). Catalysed by 1-deoxy-D-xylulose-5-phosphate synthase: BKX93_04005.
Step 2: 1-Deoxy-D-xylulose 5-phosphate <=> 2-C-Methyl-D-erythritol 4-phosphate. 2-C-Methyl-D-erythritol 4-phosphate + NADP+ <=> 1-Deoxy-D-xylulose 5-phosphate + NADPH + H+ (R05688, EC 1.1.1.267). Catalysed by 1-deoxy-D-xylulose-5-phosphate reductoisomerase: BKX93_00975.
Step 3: 2-C-Methyl-D-erythritol 4-phosphate <=> 4-(Cytidine 5'-diphospho)-2-C-methyl-D-erythritol. 2-C-Methyl-D-erythritol 4-phosphate + CTP <=> 4-(Cytidine 5'-diphospho)-2-C-methyl-D-erythritol + Diphosphate (R05633, EC 2.7.7.60). Catalysed by 2-C-methyl-D-erythritol 4-phosphate cytidylyltransferase: BKX93_19210.
Step 4: 4-(Cytidine 5'-diphospho)-2-C-methyl-D-erythritol <=> 2-Phospho-4-(cytidine 5'-diphospho)-2-C-methyl-D-erythritol. 4-(Cytidine 5'-diphospho)-2-C-methyl-D-erythritol + ATP <=> 2-Phospho-4-(cytidine 5'-diphospho)-2-C-methyl-D-erythritol + ADP (R05634, EC 2.7.1.148). Catalysed by 4-diphosphocytidyl-2-C-methyl-D-erythritol kinase: BKX93_17230.
Step 5: 2-Phospho-4-(cytidine 5'-diphospho)-2-C-methyl-D-erythritol <=> 2-C-Methyl-D-erythritol 2,4-cyclodiphosphate. 2-Phospho-4-(cytidine 5'-diphospho)-2-C-methyl-D-erythritol <=> 2-C-Methyl-D-erythritol 2,4-cyclodiphosphate + CMP (R05637, EC 4.6.1.12). Catalysed by 2-C-methyl-D-erythritol 2,4-cyclodiphosphate synthase: BKX93_19215.
Step 6: 2-C-Methyl-D-erythritol 2,4-cyclodiphosphate <=> 1-Hydroxy-2-methyl-2-butenyl 4-diphosphate. 2-C-Methyl-D-erythritol 2,4-cyclodiphosphate + 2 Reduced ferredoxin <=> 1-Hydroxy-2-methyl-2-butenyl 4-diphosphate + H2O + 2 Oxidized ferredoxin (R08689, EC 1.17.7.1). Catalysed by (E)-4-hydroxy-3-methylbut-2-enyl-diphosphate synthase: BKX93_08520. Alternatively: 1-Hydroxy-2-methyl-2-butenyl 4-diphosphate + H2O + Oxidized flavodoxin <=> 2-C-Methyl-D-erythritol 2,4-cyclodiphosphate + Reduced flavodoxin (R10859, EC 1.17.7.3). Catalysed by (E)-4-hydroxy-3-methylbut-2-enyl-diphosphate synthase: BKX93_08520.
